Path2Models BMID000000142181: Reactions with no subsystem
Organism: Ilumatobacter coccineum YM16-304
21 reactions and 37 genes.

1. succinate:acceptor oxidoreductase, EC 1.3.99.1
   AH2 + fumarate(2-) ⇌ succinate(2-) + an oxidized electron acceptor  (intracellular)
   Genes: YM304_07470 or YM304_07480 or YM304_07490

2. O3-acetyl-L-serine:thiosulfate 2-amino-2-carboxyethyltransferase (reducing, L-cysteine-forming), EC 2.5.1.47, 2.5.1.49, 4.2.99.8
   H(+) + thioredoxin + trioxidosulfanidosulfate(1-) + O-acetyl-L-serine zwitterion ⇌ thioredoxin disulfide + acetate + L-cysteine zwitterion + HSO(3)(-)  (intracellular)
   Genes: YM304_27740 or YM304_11500

3. citrate oxaloacetate-lyase (forming acetate from the pro-S carboxymethyl group of citrate), EC 4.1.3.6
   citrate ⇌ acetate + oxaloacetate  (intracellular)
   Genes: YM304_14280 or YM304_21230 or YM304_33840

4. methanol:hydrogen-peroxide oxidoreductase, EC 1.11.1.21, 1.11.1.6, 1.11.1.7
   2 H2O + formaldehyde ⇌ methanol + hydrogen peroxide  (intracellular)
   Genes: YM304_39750 or YM304_05430

5. Cystathionine L-homocysteine-lyase (deaminating), EC 4.4.1.8
   H2O + cystathionine ⇌ homocysteine zwitterion + NH4(+) + pyruvate  (intracellular)
   Genes: YM304_39660

6. 2-Acetolactate pyruvate-lyase (carboxylating), EC 2.2.1.6
   pyruvate + 2-Hydroxyethyl-ThPP ⇌ H(+) + 2-acetyllactate + Thiamine diphosphate  (intracellular)
   Genes: YM304_11430 or YM304_11440

7. pyruvate:NAD+ 2-oxidoreductase (CoA-acetylating), EC 1.2.1.-, 1.2.1.51, 1.2.4.1, 1.8.1.4, 2.3.1.12
   CoA + pyruvate + NAD(+) ⇌ NADH(2-) + CO(2) + acetyl-CoA(4-)  (intracellular)
   Genes: YM304_02850 or YM304_08490 or YM304_08510 or YM304_08520 or YM304_28810 or YM304_29660 or YM304_29840

8. Acetyl-CoA:carbon-dioxide ligase (ADP-forming), EC 6.4.1.2
   acetyl-CoA(4-) + Carboxybiotin-carboxyl-carrier protein ⇌ malonyl-CoA(5-) + Holo-[carboxylase]  (intracellular)
   Genes: YM304_28760

9. biotin-carboxyl-carrier-protein:carbon-dioxide ligase (ADP-forming), EC 6.3.4.14
   ATP + bicarbonate + Holo-[carboxylase] ⇌ Carboxybiotin-carboxyl-carrier protein + ADP + phosphate  (intracellular)
   Genes: YM304_28760

10. Tetrahydrosarcinapterin + Acetyl-CoA <=> 5-Methyl-H4SPT + CoA + CO, EC 2.3.1.-
   5,6,7,8-tetrahydrosarcinapterin + acetyl-CoA(4-) ⇌ 5-methyltetrahydrosarcinapterin(4-) + CoA + carbon monoxide(1+)  (intracellular)
   Genes: YM304_25330 or YM304_33300 or YM304_33320

11. 3-methyl-2-oxobutanoate:[dihydrolipoyllysine-residue (2-methylpropanoyl)transferase] lipoyllysine 2-oxidoreductase (decarboxylating, acceptor-2-methylpropanoylating), EC 1.2.4.4
   H(+) + 3-methyl-2-oxobutanoate + Enzyme N6-(lipoyl)lysine ⇌ CO(2) + [Dihydrolipoyllysine-residue (2-methylpropanoyl)transferase] S-(2-methylpropanoyl)dihydrolipoyllysine  (intracellular)
   Genes: YM304_17900 or YM304_17910 or YM304_38990

12. (S)-3-Methyl-2-oxopentanoate:[dihydrolipoyllysine-residue (2-methylpropanoyl)transferase] lipoyllysine 2-oxidoreductase (decarboxylating, acceptor-2-methylpropanoylating), EC 1.2.4.4
   H(+) + (S)-3-methyl-2-oxovalerate + Enzyme N6-(lipoyl)lysine ⇌ CO(2) + [Dihydrolipoyllysine-residue (2-methylpropanoyl)transferase] S-(2-methylbutanoyl)dihydrolipoyllysine  (intracellular)
   Genes: YM304_17900 or YM304_17910 or YM304_38990

13. 4-methyl-2-oxopentanoate:[dihydrolipoyllysine-residue (2-methylpropanoyl)transferase] lipoyllysine 2-oxidoreductase (decarboxylating, acceptor-2-methylpropanoylating), EC 1.2.4.4
   H(+) + 4-methyl-2-oxopentanoate + Enzyme N6-(lipoyl)lysine ⇌ CO(2) + [Dihydrolipoyllysine-residue (2-methylpropanoyl)transferase] S-(3-methylbutanoyl)dihydrolipoyllysine  (intracellular)
   Genes: YM304_17900 or YM304_17910 or YM304_38990

14. 2-Oxoglutarate dehydrogenase complex, EC 1.2.1.52, 1.2.4.2, 1.8.1.4, 2.3.1.61
   CoA + 2-oxoglutarate + NAD(+) ⇌ NADH(2-) + CO(2) + succinyl-CoA(5-)  (intracellular)
   Genes: YM304_23290 or YM304_26890 or YM304_26900 or YM304_28810 or YM304_29650 or YM304_29660

15. 2-oxoglutarate:[dihydrolipoyllysine-residue succinyltransferase]-lipoyllysine 2-oxidoreductase (decarboxylating, acceptor-succinylating), EC 1.2.4.2
   2 H(+) + 2-oxoglutarate + Enzyme N6-(lipoyl)lysine ⇌ CO(2) + [Dihydrolipoyllysine-residue succinyltransferase] S-succinyldihydrolipoyllysine  (intracellular)
   Genes: YM304_23290 or YM304_26890 or YM304_26900 or YM304_28810 or YM304_29650 or YM304_29660

16. R09094
   H(+) + formate ⇌ CO(2) + H2  (intracellular)
   Genes: YM304_30950

17. RXN-13158.c, EC 1.1.1.85
   NAD(+) + (2R,3S)-3-isopropylmalate(2-) ⇌ NADH(2-) + CO(2) + 4-methyl-2-oxopentanoate  (intracellular)
   Genes: YM304_12990

18. L-Histidinol:NAD+ oxidoreductase, EC 1.1.1.23
   3 H(+) + 2 NADH(2-) + L-histidine zwitterion ⇌ L-histidinol(1+) + H2O + 2 NAD(+)  (intracellular)
   Genes: YM304_38960

19. citrate hydroxymutase, EC 4.2.1.3
   isocitrate(3-) ⇌ citrate  (intracellular)
   Genes: YM304_24390

20. 3-isopropylmalate dehydratase, EC 4.2.1.33
   (2S)-2-isopropylmalate(2-) ⇌ (2R,3S)-3-isopropylmalate(2-)  (intracellular)
   Genes: YM304_12860 or YM304_12850

21. BIOMASS_REACTION
   glycine + L-tyrosine zwitterion + L-aspartate(1-) + L-lysinium(1+) + L-threonine zwitterion + L-isoleucine zwitterion + L-leucine zwitterion + L-valine zwitterion + L-argininium(1+) + L-asparagine zwitterion + glutamate(1-) + L-glutamine zwitterion + L-proline + L-histidine zwitterion + L-alanine zwitterion + L-serine + L-cysteine zwitterion + L-methionine zwitterion + L-phenylalanine + L-tryptophan zwitterion + AMP + GMP(3-) + CMP + UMP(2-) + dAMP + dGMP(2-) + dCMP(2-) + dTMP + glycogen + ATP → ADP + phosphate + biomass  (biomass)

Genes: YM304_07470, YM304_07480, YM304_07490, YM304_14280, YM304_21230, YM304_33840, YM304_28760, YM304_27740, YM304_11500, YM304_11430, YM304_11440, YM304_39750, YM304_05430, YM304_39660, YM304_17900, YM304_17910, YM304_38990, YM304_24390, YM304_02850, YM304_08490, YM304_08510, YM304_08520, YM304_28810, YM304_29660, YM304_29840, YM304_23290, YM304_26890, YM304_26900, YM304_29650, YM304_25330, YM304_33300, YM304_33320, YM304_30950, YM304_12990, YM304_12860, YM304_12850, YM304_38960